AGORA 1.03 Neisseria cinerea ATCC 14685: Vitamin B12 metabolism
Organism: Neisseria cinerea ATCC 14685
8 reactions and 2 genes.

1. Cobinamide adenyltransferase (CBIAT), EC 2.5.1.17
   ATP + Cobinamide + H+ ⇌ Adenosyl cobinamide + triphosphate(5-)  (cytosol)
   Genes: unknown gene

2. Adenosyl cobinamide kinase (ADOCBIK), EC 2.7.1.156
   Adenosyl cobinamide + ATP → Adenosyl cobinamide phosphate + ADP + H+  (cytosol)
   Genes: unknown gene

3. Adenosyl cobinamide phosphate guanyltransferase (ACBIPGT), EC 2.7.7.62
   Adenosyl cobinamide phosphate + GTP + H+ → Adenosine-GDP-cobinamide + Diphosphate  (cytosol)
   Genes: unknown gene

4. Adenosylcobalamin 5-phosphate synthase (ADOCBLS), EC 2.7.8.26
   Adenosine-GDP-cobinamide + N1-(alpha-D-ribosyl)-5,6-dimethylbenzimidazole → Adenosylcobalamin + GMP + H+  (cytosol)
   Genes: unknown gene

5. precorrin-8X methylmutase (CPC8MM), EC 5.4.99.60
   cobalt-precorrin 8 ⇌ Cobyrinate  (cytosol)
   Genes: g.2181.peg.92

6. Oxygen Independent coproporphyrinogen-III oxidase (CPPPGO2), EC 1.3.98.3, 1.3.99.22
   2 S-Adenosyl-L-methionine + Coproporphyrinogen III → 2 CO2 + 2 5-Deoxyadenosine + 2 L-methionine + Protoporphyrinogen IX  (cytosol)
   Genes: g.2181.peg.1576

7. precorrin-8X methylmutase (PC8XM), EC 5.4.99.61
   H+ + Precorrin 8 → Hydrogenobyrinate  (cytosol)
   Genes: g.2181.peg.92

8. alpha-ribazole 5-phosphate phosphatase (RZ5PP), EC 3.1.3.73
   N1-(5-Phospho-alpha-D-ribosyl)-5,6-dimethylbenzimidazole + H2O → phosphate + N1-(alpha-D-ribosyl)-5,6-dimethylbenzimidazole  (cytosol)
   Genes: unknown gene